Pathway: Metabolic pathways - Telopea speciosissima (New South Wales waratah) (part 12 of 14)
KEGG pathway tss01100
Organism: Telopea speciosissima (New South Wales waratah) (Eukaryotes > Plants > Eudicots > Protea family)
The steps and any description are KEGG's general ones. This genome's genes are matched to them by orthology.

Further reactions:
N-Acylsphingosine <=> Glucosylceramide. Glucosylceramide + H2O <=> D-Glucose + N-Acylsphingosine (R01498, EC 3.2.1.45). Catalysed by non-lysosomal glucosylceramidase: 122654057, 122654330, 122654331.
S-(Hydroxymethyl)glutathione <=> S-Formylglutathione. S-(Hydroxymethyl)glutathione + NAD+ <=> S-Formylglutathione + NADH + H+ (R06983, EC 1.1.1.284). Catalysed by S-(hydroxymethyl)glutathione dehydrogenase / alcohol dehydrogenase: 122641687, 122645863, 122653646, 122658298, 122658822, 122666853, 122667009, 122671590.
S-Formylglutathione <=> Formate. S-Formylglutathione + H2O <=> Formate + Glutathione (R00527, EC 3.1.2.12). Catalysed by S-formylglutathione hydrolase: 122671858.
(GlcNAc)2 (Man)5 (Asn)1 <=> (GlcNAc)3 (Man)5 (Asn)1. UDP-N-acetyl-D-glucosamine + G00012 <=> UDP + G00013 (R05983, EC 2.4.1.101). Catalysed by alpha-1,3-mannosyl-glycoprotein beta-1,2-N-acetylglucosaminyltransferase: 122659947.
D-Galacturonate <=> 1-Phospho-alpha-D-galacturonate. ATP + D-Galacturonate <=> ADP + 1-Phospho-alpha-D-galacturonate (R01980, EC 2.7.1.44). Catalysed by galacturonokinase: 122662944.
Molybdoenzyme molybdenum cofactor <=> Thio-molybdenum cofactor. Molybdoenzyme molybdenum cofactor + L-Cysteine + Reduced acceptor + H+ <=> Thio-molybdenum cofactor + L-Alanine + H2O + Acceptor (R11583, EC 2.8.1.9). Catalysed by molybdenum cofactor sulfurtransferase: 122639954.
Dopamine <=> 3,4-Dihydroxyphenylacetaldehyde. Dopamine + H2O + Oxygen <=> 3,4-Dihydroxyphenylacetaldehyde + Ammonia + Hydrogen peroxide (R04300, EC 1.4.3.21). Catalysed by primary-amine oxidase: 122641732, 122655795, 122664151, 122664153, 122671772.
gamma-L-Glutamyl-L-cysteine <=> 5-Oxoproline + L-Cysteine (R02743, EC 4.3.2.9). Catalysed by gamma-glutamylcyclotransferase, plant: 122653581, 122661978.
5-Oxoproline <=> L-Glutamate. ATP + 5-Oxoproline + 2 H2O <=> ADP + Orthophosphate + L-Glutamate (R00251, EC 3.5.2.9). Catalysed by 5-oxoprolinase (ATP-hydrolysing): 122652406, 122667113.
Propanoate <=> Propanoyl-CoA. ATP + Propanoate + CoA <=> AMP + Diphosphate + Propanoyl-CoA (R00925, EC 6.2.1.1). Catalysed by acetyl-CoA synthetase: 122654802.
D-Tagatose 6-phosphate <=> D-Tagatose 1,6-bisphosphate. D-Tagatose 6-phosphate + ATP <=> D-Tagatose 1,6-bisphosphate + ADP (R03236, EC 2.7.1.11). Catalysed by 6-phosphofructokinase 1: 122641028, 122644131, 122653474, 122659801, 122660034, 122662233, 122665026, 122667728.
D-Tagatose 6-phosphate <=> D-Tagatose 1,6-bisphosphate. CTP + D-Tagatose 6-phosphate <=> CDP + D-Tagatose 1,6-bisphosphate (R03237, EC 2.7.1.11). Catalysed by 6-phosphofructokinase 1: 122641028, 122644131, 122653474, 122659801, 122660034, 122662233, 122665026, 122667728.
D-Tagatose 6-phosphate <=> D-Tagatose 1,6-bisphosphate. UTP + D-Tagatose 6-phosphate <=> UDP + D-Tagatose 1,6-bisphosphate (R03238, EC 2.7.1.11). Catalysed by 6-phosphofructokinase 1: 122641028, 122644131, 122653474, 122659801, 122660034, 122662233, 122665026, 122667728.
D-Tagatose 6-phosphate <=> D-Tagatose 1,6-bisphosphate. ITP + D-Tagatose 6-phosphate <=> IDP + D-Tagatose 1,6-bisphosphate (R03239, EC 2.7.1.11). Catalysed by 6-phosphofructokinase 1: 122641028, 122644131, 122653474, 122659801, 122660034, 122662233, 122665026, 122667728.
D-myo-Inositol 1,4,5-trisphosphate <=> 1D-myo-Inositol 1,4-bisphosphate. D-myo-Inositol 1,4,5-trisphosphate + H2O <=> 1D-myo-Inositol 1,4-bisphosphate + Orthophosphate (R03394, EC 3.1.3.56). Catalysed by type I inositol polyphosphate 5-phosphatase IP5P1/2: 122646474, 122665273.
1D-myo-Inositol 1,4-bisphosphate <=> myo-Inositol 4-phosphate. 1D-myo-Inositol 1,4-bisphosphate + H2O <=> myo-Inositol 4-phosphate + Orthophosphate (R03393, EC 3.1.3.57). Catalysed by 3'(2'), 5'-bisphosphate nucleotidase / inositol polyphosphate 1-phosphatase: 122669156.
myo-Inositol 4-phosphate <=> myo-Inositol. myo-Inositol 4-phosphate + H2O <=> myo-Inositol + Orthophosphate (R01186, EC 3.1.3.25). Catalysed by myo-inositol-1(or 4)-monophosphatase: 122640870; inositol-phosphate phosphatase / L-galactose 1-phosphate phosphatase: 122639821, 122643662; inositol-phosphate phosphatase / L-galactose 1-phosphate phosphatase / histidinol-phosphatase: 122657434, 122661423.
D-myo-Inositol 1,4,5-trisphosphate <=> 1D-myo-Inositol 1,3,4,5-tetrakisphosphate. 1D-myo-Inositol 1,3,4,5-tetrakisphosphate + H2O <=> D-myo-Inositol 1,4,5-trisphosphate + Orthophosphate (R03434, EC 3.1.3.62). Catalysed by multiple inositol-polyphosphate phosphatase / 2,3-bisphosphoglycerate 3-phosphatase: 122640041, 122671689.
1D-myo-Inositol 1,3,4,5-tetrakisphosphate <=> 1D-myo-Inositol 1,3,4-trisphosphate. ATP + 1D-myo-Inositol 1,3,4-trisphosphate <=> ADP + 1D-myo-Inositol 1,3,4,5-tetrakisphosphate (R03428, EC 2.7.1.159). Catalysed by inositol-1,3,4-trisphosphate 5/6-kinase / inositol-tetrakisphosphate 1-kinase: 122644612, 122658421, 122662295, 122665373; inositol-1,3,4-trisphosphate 5/6-kinase: 122645745.
D-myo-Inositol 1,4,5-trisphosphate <=> 1D-myo-Inositol 1,4,5,6-tetrakisphosphate. ATP + D-myo-Inositol 1,4,5-trisphosphate <=> ADP + 1D-myo-Inositol 1,4,5,6-tetrakisphosphate (R05800, EC 2.7.1.151). Catalysed by inositol-polyphosphate multikinase: 122652242.
1D-myo-Inositol 1,4,5,6-tetrakisphosphate <=> 1D-myo-Inositol 1,3,4,5,6-pentakisphosphate. ATP + 1D-myo-Inositol 1,4,5,6-tetrakisphosphate <=> ADP + 1D-myo-Inositol 1,3,4,5,6-pentakisphosphate (R05801, EC 2.7.1.151). Catalysed by inositol-polyphosphate multikinase: 122652242.
1D-myo-Inositol 3-phosphate <=> myo-Inositol. ATP + myo-Inositol <=> ADP + 1D-myo-Inositol 3-phosphate (R07279, EC 2.7.1.64). Catalysed by 1D-myo-inositol 3-kinase: 122671463.
Agmatine <=> N-Carbamoylputrescine. Agmatine + H2O <=> N-Carbamoylputrescine + Ammonia (R01416, EC 3.5.3.12). Catalysed by agmatine deiminase: 122665176.
N-Carbamoylputrescine <=> Putrescine. N-Carbamoylputrescine + H2O <=> Putrescine + CO2 + Ammonia (R01152, EC 3.5.1.53). Catalysed by N-carbamoylputrescine amidase: 122643553.
4-Aminobutyraldehyde <=> 4-Aminobutanoate. 4-Aminobutyraldehyde + NADP+ + H2O <=> 4-Aminobutanoate + NADPH + H+ (R01986, EC 1.2.1.3). Catalysed by aldehyde dehydrogenase (NAD+): 122654835, 122657354, 122660094, 122661917, 122667949, 122667950, 122671445; aldehyde dehydrogenase family 7 member A1: 122667229.
4-Aminobutyraldehyde <=> 4-Aminobutanoate. 4-Aminobutyraldehyde + NAD+ + H2O <=> 4-Aminobutanoate + NADH + H+ (R02549, EC 1.2.1.3). Catalysed by aldehyde dehydrogenase (NAD+): 122654835, 122657354, 122660094, 122661917, 122667949, 122667950, 122671445; aldehyde dehydrogenase family 7 member A1: 122667229.
N-Methylputrescine <=> 1-Methylpyrrolinium. N-Methylputrescine + Oxygen + H+ <=> 1-Methylpyrrolinium + Hydrogen peroxide + Ammonia (R04027, EC 1.4.3.21). Catalysed by primary-amine oxidase: 122641732, 122655795, 122664151, 122664153, 122671772.
Spermidine <=> 1,3-Diaminopropane + 4-Aminobutyraldehyde. Spermidine + Oxygen + H2O <=> 1,3-Diaminopropane + 4-Aminobutyraldehyde + Hydrogen peroxide (R01914, EC 1.5.3.14). Catalysed by polyamine oxidase: 122641699, 122641700.
Spermidine <=> Putrescine. Spermidine + Oxygen + H2O <=> Putrescine + 3-Aminopropanal + Hydrogen peroxide (R09077, EC 1.5.3.17). Catalysed by polyamine oxidase: 122646703, 122651308, 122664493.
3,4-Dihydroxymandelaldehyde <=> 3,4-Dihydroxyphenylethyleneglycol. 3,4-Dihydroxyphenylethyleneglycol + NAD+ <=> 3,4-Dihydroxymandelaldehyde + NADH + H+ (R04880, EC 1.1.1.1). Catalysed by alcohol dehydrogenase: 122663638, 122663639, 122665300, 122670160; S-(hydroxymethyl)glutathione dehydrogenase / alcohol dehydrogenase: 122641687, 122645863, 122653646, 122658298, 122658822, 122666853, 122667009, 122671590; alcohol dehydrogenase class-P: 122663638, 122663639, 122665300, 122670160, 122669619, 122669959, 122670420, 122672742.
L-Glutamate 5-semialdehyde <=> L-Glutamate. L-Glutamate 5-semialdehyde + NAD+ + H2O <=> L-Glutamate + NADH + H+ (R00245, EC 1.2.1.88). Catalysed by 1-pyrroline-5-carboxylate dehydrogenase: 122654399.
3'-Phosphoadenylyl sulfate <=> Adenylyl sulfate. 3'-Phosphoadenylyl sulfate + H2O <=> Adenylyl sulfate + Orthophosphate (R00508, EC 3.1.3.7). Catalysed by 3'(2'), 5'-bisphosphate nucleotidase: 122640895, 122643259; 3'(2'), 5'-bisphosphate nucleotidase / inositol polyphosphate 1-phosphatase: 122669156.
alpha-D-Galactose 1-phosphate <=> UDP-alpha-D-galactose. UTP + alpha-D-Galactose 1-phosphate <=> Diphosphate + UDP-alpha-D-galactose (R00502, EC 2.7.7.64). Catalysed by UDP-sugar pyrophosphorylase: 122655413, 122657876, 122670080.
UDP-L-arabinose <=> UDP-L-arabinofuranose (R09009, EC 5.4.99.30). Catalysed by reversibly glycosylated polypeptide / UDP-arabinopyranose mutase: 122654262, 122655329, 122655772, 122665321, 122670425.
Arabinan <=> L-Arabinose. Arabinan + H2O <=> Arabinan + L-Arabinose (R01762, EC 3.2.1.55). Catalysed by alpha-L-arabinofuranosidase: 122642096.
UDP-D-galacturonate <=> Pectin. n UDP-D-galacturonate <=> n UDP + Pectin (R05191, EC 2.4.1.43). Catalysed by alpha-1,4-galacturonosyltransferase: 122640471, 122643736, 122644673, 122645730, 122651394, 122651806, 122652375, 122654759, 122655502, 122662145, 122664216, 122664448, 122664699, 122666321, 122668929.
Lactose <=> alpha-D-Glucose + D-Galactose. Lactose + H2O <=> alpha-D-Glucose + D-Galactose (R01678, EC 3.2.1.23). Catalysed by beta-galactosidase: 122641718; beta-galactosidase: 122654446.
UDP-alpha-D-galactose <=> alpha-D-Galactosyl-(1->3)-1D-myo-inositol. UDP-alpha-D-galactose + myo-Inositol <=> UDP + alpha-D-Galactosyl-(1->3)-1D-myo-inositol (R01192, EC 2.4.1.123). Catalysed by inositol 3-alpha-galactosyltransferase: 122656970, 122658837, 122658838, 122658839, 122670925, 122671640.
alpha-D-Galactosyl-(1->3)-1D-myo-inositol <=> Raffinose. alpha-D-Galactosyl-(1->3)-1D-myo-inositol + Sucrose <=> myo-Inositol + Raffinose (R02411, EC 2.4.1.82). Catalysed by raffinose synthase: 122641682, 122642179, 122650962, 122653177, 122656570.
Raffinose <=> Sucrose. Raffinose + H2O <=> D-Galactose + Sucrose (R01103, EC 3.2.1.22). Catalysed by alpha-galactosidase: 122652994, 122652996, 122656724.
Raffinose <=> Melibiose. Raffinose + H2O <=> Melibiose + D-Fructose (R02410, EC 3.2.1.26). Catalysed by beta-fructofuranosidase: 122641796, 122641806, 122645673, 122654671, 122654672, 122665315, 122668116, 122670768; beta-fructofuranosidase: 122650566, 122656618, 122658821, 122659245, 122661948, 122672816.
Melibiose <=> D-Glucose. Melibiose + H2O <=> D-Galactose + D-Glucose (R01101, EC 3.2.1.22). Catalysed by alpha-galactosidase: 122652994, 122652996, 122656724.
Raffinose <=> Stachyose. alpha-D-Galactosyl-(1->3)-1D-myo-inositol + Raffinose <=> myo-Inositol + Stachyose (R03418, EC 2.4.1.67). Catalysed by stachyose synthetase: 122657465, 122670737.
Stachyose <=> D-Gal alpha 1->6D-Gal alpha 1->6D-Glucose. Stachyose + H2O <=> D-Gal alpha 1->6D-Gal alpha 1->6D-Glucose + D-Fructose (R03635, EC 3.2.1.26). Catalysed by beta-fructofuranosidase: 122641796, 122641806, 122645673, 122654671, 122654672, 122665315, 122668116, 122670768; beta-fructofuranosidase: 122650566, 122656618, 122658821, 122659245, 122661948, 122672816.
D-Gal alpha 1->6D-Gal alpha 1->6D-Glucose <=> D-Galactose. D-Gal alpha 1->6D-Gal alpha 1->6D-Glucose + H2O <=> D-Galactose + Melibiose (R05549, EC 3.2.1.22). Catalysed by alpha-galactosidase: 122652994, 122652996, 122656724.
Raffinose <=> Stachyose. Stachyose + H2O <=> Raffinose + D-Galactose (R03634, EC 3.2.1.22). Catalysed by alpha-galactosidase: 122652994, 122652996, 122656724.
1-Alkyl-2-acylglycerol <=> 1-Alkyl-2-acylglycerophosphoethanolamine. CDP-ethanolamine + 1-Alkyl-2-acylglycerol <=> CMP + 1-Alkyl-2-acylglycerophosphoethanolamine (R06364, EC 2.7.8.1). Catalysed by ethanolaminephosphotransferase: 122650303, 122665275.
sn-Glycerol 3-phosphate <=> Glycerol. sn-Glycerol 3-phosphate + H2O <=> Glycerol + Orthophosphate (R00841, EC 3.1.3.21). Catalysed by (DL)-glycerol-3-phosphatase: 122657546, 122667806.
sn-Glycerol 3-phosphate <=> Glycerone phosphate. sn-Glycerol 3-phosphate + NAD+ <=> Glycerone phosphate + NADH + H+ (R00842, EC 1.1.1.8). Catalysed by glycerol-3-phosphate dehydrogenase (NAD+): 122642750, 122670457, 122671401, 122671856.
sn-Glycerol 3-phosphate <=> Glycerol. ATP + Glycerol <=> ADP + sn-Glycerol 3-phosphate (R00847, EC 2.7.1.30). Catalysed by glycerol kinase: 122653236, 122668976.
sn-Glycerol 3-phosphate <=> Glycerone phosphate. sn-Glycerol 3-phosphate + FAD <=> Glycerone phosphate + FADH2 (R00848, EC 1.1.5.3). Catalysed by glycerol-3-phosphate dehydrogenase: 122651471, 122656654.
2-Acetyl-1-alkyl-sn-glycero-3-phosphocholine <=> 1-Organyl-2-lyso-sn-glycero-3-phosphocholine. Acetyl-CoA + 1-Organyl-2-lyso-sn-glycero-3-phosphocholine <=> CoA + 2-Acetyl-1-alkyl-sn-glycero-3-phosphocholine (R03437, EC 2.3.1.67). Catalysed by lysophosphatidylcholine acyltransferase / lyso-PAF acetyltransferase: 122658521, 122661749, 122664278, 122664793; lysophospholipid acyltransferase: 122662915, 122665067.
1-Organyl-2-lyso-sn-glycero-3-phosphocholine <=> 1-Radyl-2-acyl-sn-glycero-3-phosphocholine. Acyl-CoA + 1-Organyl-2-lyso-sn-glycero-3-phosphocholine <=> CoA + 1-Radyl-2-acyl-sn-glycero-3-phosphocholine (R03438, EC 2.3.1.23). Catalysed by lysophosphatidylcholine acyltransferase / lyso-PAF acetyltransferase: 122658521, 122661749, 122664278, 122664793.
1-Organyl-2-lyso-sn-glycero-3-phosphocholine <=> 1-Radyl-2-acyl-sn-glycero-3-phosphocholine. 1-Radyl-2-acyl-sn-glycero-3-phosphocholine + H2O <=> 1-Organyl-2-lyso-sn-glycero-3-phosphocholine + Carboxylate (R07387, EC 3.1.1.4). Catalysed by secretory phospholipase A2: 122661143; TAG lipase / steryl ester hydrolase / phospholipase A2 / LPA acyltransferase: 122639333, 122641788, 122642804, 122671380.
1,2-Diacyl-sn-glycerol <=> Phosphatidate. ATP + 1,2-Diacyl-sn-glycerol <=> ADP + Phosphatidate (R02240, EC 2.7.1.107). Catalysed by diacylglycerol kinase (ATP): 122640632, 122646361, 122654310, 122656574, 122659713.
1,2-Diacyl-3-beta-D-galactosyl-sn-glycerol <=> 1,2-Diacyl-sn-glycerol. UDP-alpha-D-galactose + 1,2-Diacyl-sn-glycerol <=> UDP + 1,2-Diacyl-3-beta-D-galactosyl-sn-glycerol (R02691, EC 2.4.1.46). Catalysed by 1,2-diacylglycerol 3-beta-galactosyltransferase: 122646141, 122652759, 122655935, 122666759.
1,2-Diacyl-sn-glycerol <=> Triacylglycerol. Phospholipid + 1,2-Diacyl-sn-glycerol <=> Lysophospholipid + Triacylglycerol (R05333, EC 2.3.1.158). Catalysed by phospholipid:diacylglycerol acyltransferase: 122656175, 122667478.
1,2-Diacyl-3-beta-D-galactosyl-sn-glycerol <=> Digalactosyl-diacylglycerol. 1,2-Diacyl-3-beta-D-galactosyl-sn-glycerol + UDP-alpha-D-galactose <=> Digalactosyl-diacylglycerol + UDP (R04469, EC 2.4.1.241). Catalysed by digalactosyldiacylglycerol synthase: 122642660, 122649954, 122668964, 122669263.
1,2-Diacyl-3-beta-D-galactosyl-sn-glycerol <=> 1,2-Diacyl-3-O-[beta-D-galactosyl-(1->6)-beta-D-galactosyl]-sn-glycerol. 2 1,2-Diacyl-3-beta-D-galactosyl-sn-glycerol <=> 1,2-Diacyl-3-O-[beta-D-galactosyl-(1->6)-beta-D-galactosyl]-sn-glycerol + 1,2-Diacyl-sn-glycerol (R04472, EC 2.4.1.184). Catalysed by galactolipid galactosyltransferase: 122657918.
(6E)-8-Hydroxygeraniol <=> (6E)-8-Oxogeranial. (6E)-8-Hydroxygeraniol + 2 NADP+ <=> (6E)-8-Oxogeranial + 2 NADPH + 2 H+ (R08499, EC 1.1.1.324). Catalysed by 8-hydroxygeraniol dehydrogenase: 122645617, 122645627, 122660519, 122660520, 122660521, 122660522, 122660523, 122661590.
delta-Carotene <=> epsilon-Carotene (R07840, EC 5.5.1.18). Catalysed by lycopene epsilon-cyclase: 122667138.
3-(Methylthio)propanoate <=> 1,2-Dihydroxy-5-(methylthio)pent-1-en-3-one. 1,2-Dihydroxy-5-(methylthio)pent-1-en-3-one + Oxygen <=> 3-(Methylthio)propanoate + Formate + CO (R07363, EC 1.13.11.53). Catalysed by 1,2-dihydroxy-3-keto-5-methylthiopentene dioxygenase: 122642675, 122644126, 122646613.
Phytic acid <=> 1-Diphosinositol pentakisphosphate. ATP + Phytic acid <=> ADP + 1-Diphosinositol pentakisphosphate (R05799, EC 2.7.4.24). Catalysed by inositol-hexakisphosphate/diphosphoinositol-pentakisphosphate 1-kinase: 122654834.
5-PP-InsP5 <=> 1D-myo-Inositol 1,5-bis(diphosphate) 2,3,4,6-tetrakisphosphate. ATP + 5-PP-InsP5 <=> ADP + 1D-myo-Inositol 1,5-bis(diphosphate) 2,3,4,6-tetrakisphosphate (R08964, EC 2.7.4.24). Catalysed by inositol-hexakisphosphate/diphosphoinositol-pentakisphosphate 1-kinase: 122654834.
Pelargonidin <=> Pelargonidin 3-O-glucoside + UDP. Pelargonidin + UDP-glucose <=> Pelargonidin 3-O-glucoside + UDP (R06534, EC 2.4.1.115). Catalysed by anthocyanidin 3-O-glucosyltransferase: 122645208, 122645344, 122645345, 122645348, 122646259, 122646260.
Lactosylceramide <=> Globotriaosylceramide. H2O + Globotriaosylceramide <=> D-Galactose + Lactosylceramide (R05961, EC 3.2.1.22). Catalysed by alpha-galactosidase: 122652994, 122652996, 122656724.
Globotriaosylceramide <=> Globoside. H2O + Globoside <=> N-Acetyl-D-galactosamine + Globotriaosylceramide (R05963, EC 3.2.1.52). Catalysed by hexosaminidase: 122642209, 122644198, 122666663, 122672882.
Globoside <=> IV4-alpha-Gal-Gb4Cer. UDP-D-galactose + Globoside <=> UDP + IV4-alpha-Gal-Gb4Cer (R11376, EC 2.4.1.228). Catalysed by lactosylceramide 4-alpha-galactosyltransferase: 122640624, 122670787.
NORint <=> NOR2 antigen. UDP-D-galactose + NORint <=> UDP + NOR2 antigen (R11377, EC 2.4.1.228). Catalysed by lactosylceramide 4-alpha-galactosyltransferase: 122640624, 122670787.
GM2 <=> GM1. GM1 + H2O <=> GM2 + D-Galactose (R06010, EC 3.2.1.23). Catalysed by beta-galactosidase: 122654446.
GM3 <=> GM2. GM2 + H2O <=> GM3 + N-Acetyl-D-galactosamine (R06004, EC 3.2.1.52). Catalysed by hexosaminidase: 122642209, 122644198, 122666663, 122672882.
Pectate <=> D-Galacturonate. Pectate + H2O <=> D-Galacturonate + Pectate (R01982, EC 3.2.1.15, 3.2.1.67). Catalysed by polygalacturonase: 122639127, 122642035, 122643904, 122644708, 122646528, 122650990, 122651231, 122652675, 122652707, 122652714, 122652904, 122656438, 122664461, 122665839, 122668671, 122669654, 122671253; galacturan 1,4-alpha-galacturonidase: 122638912, 122638913, 122654964, 122656216, 122656232, 122656314, 122656562, 122656647, 122656732, 122656899, 122662797, 122668724.
Pectate <=> 4-(4-Deoxy-alpha-D-gluc-4-enuronosyl)-D-galacturonate. Pectate <=> 4-(4-Deoxy-alpha-D-gluc-4-enuronosyl)-D-galacturonate + Pectate (R02361, EC 4.2.2.2). Catalysed by pectate lyase: 122638806, 122640271, 122640275, 122640278, 122640283, 122643672, 122649089, 122649178, 122650575, 122650577, 122652826, 122653088, 122653794, 122654864, 122654868, 122655290, 122655726, 122656936, 122662364, 122667751, 122671248, 122671665, 122671920, 122672532.
Phosphatidylethanolamine <=> Phosphatidylserine. Phosphatidylethanolamine + L-Serine <=> Phosphatidylserine + Ethanolamine (R07376, EC 2.7.8.29). Catalysed by phosphatidylserine synthase 2: 122645877, 122652971.
CDP-diacylglycerol <=> Phosphatidylglycerophosphate. CDP-diacylglycerol + sn-Glycerol 3-phosphate <=> CMP + Phosphatidylglycerophosphate (R01801, EC 2.7.8.5). Catalysed by CDP-diacylglycerol---glycerol-3-phosphate 3-phosphatidyltransferase: 122650026, 122669324.
Phosphatidylglycerophosphate <=> Phosphatidylglycerol. Phosphatidylglycerophosphate + H2O <=> Phosphatidylglycerol + Orthophosphate (R02029, EC 3.1.3.27). Catalysed by phosphatidylglycerophosphatase: 122651986.
CDP-diacylglycerol + Phosphatidylglycerol <=> Cardiolipin. Phosphatidylglycerol + CDP-diacylglycerol <=> Cardiolipin + CMP (R02030, EC 2.7.8.41). Catalysed by cardiolipin synthase (CMP-forming): 122640240.
D-Glucose 6-phosphate <=> D-Glucose. ATP + D-Glucose <=> ADP + D-Glucose 6-phosphate (R00299, EC 2.7.1.1). Catalysed by hexokinase: 122643921, 122654226, 122660291, 122663436, 122667877, 122670478.
D-Glucose 6-phosphate <=> D-Fructose 6-phosphate (R00771, EC 5.3.1.9). Catalysed by glucose-6-phosphate isomerase: 122658139, 122659730, 122660882.
D-Glucose 6-phosphate <=> 1D-myo-Inositol 3-phosphate (R07324, EC 5.5.1.4). Catalysed by myo-inositol-1-phosphate synthase: 122665510, 122666588.
Lactosylceramide <=> Glucosylceramide. Lactosylceramide + H2O <=> Glucosylceramide + D-Galactose (R03355, EC 3.2.1.23). Catalysed by beta-galactosidase: 122641718; beta-galactosidase: 122654446.
Lactosylceramide sulfate <=> Gangliotriaosylceramide-II3 sulfate. Gangliotriaosylceramide-II3 sulfate + H2O <=> Lactosylceramide sulfate + N-Acetyl-D-galactosamine (R12963, EC 3.2.1.52). Catalysed by hexosaminidase: 122642209, 122644198, 122666663, 122672882.
Glutathione <=> Cys-Gly. Glutathione + H2O <=> Cys-Gly + L-Glutamate (R00494, EC 3.4.19.13). Catalysed by gamma-glutamyltranspeptidase / glutathione hydrolase / leukotriene-C4 hydrolase: 122655011, 122658528, 122660586.
Cys-Gly <=> Glycine + L-Cysteine. Cys-Gly + H2O <=> L-Cysteine + Glycine (R00899, EC 3.4.11.1, 3.4.11.2). Catalysed by leucyl aminopeptidase: 122648312, 122651764; aminopeptidase N: 122641437, 122663866.
Glutathione <=> (5-L-Glutamyl)-L-amino acid. Glutathione + L-Amino acid <=> Cys-Gly + (5-L-Glutamyl)-L-amino acid (R01262, EC 2.3.2.2). Catalysed by gamma-glutamyltranspeptidase / glutathione hydrolase / leukotriene-C4 hydrolase: 122655011, 122658528, 122660586.
(5-L-Glutamyl)-L-amino acid <=> 5-Oxoproline. (5-L-Glutamyl)-L-amino acid <=> 5-Oxoproline + L-Amino acid (R03749, EC 4.3.2.9). Catalysed by gamma-glutamylcyclotransferase, plant: 122653581, 122661978.
Glutathione <=> R-S-Glutathione. RX + Glutathione <=> Halide + R-S-Glutathione (R03522, EC 2.5.1.18). Catalysed by glutathione S-transferase: 122638955, 122639303, 122639587, 122639764, 122639765, 122640916, 122641092, 122641121, 122642184, 122642662, 122643253, 122643257, 122643748, 122644693, 122644694, 122645254, 122645882, 122646162, 122646163, 122646165, 122646490, 122646762, 122646764, 122646765, 122646766, 122646767, 122646768, 122646815, 122648737, 122650043, 122650044, 122651127, 122651130, 122651626, 122651627, 122651648, 122651649, 122651650, 122651651, 122651653, 122651656, 122651657, 122651658, 122652266, 122652860, 122654213, 122656668, 122657011, 122657500, 122658845, 122659804, 122660000, 122660019, 122663659, 122664126, 122664499, 122664500, 122664501, 122664502, 122664504, 122664531, 122664532, 122664533, 122664795, 122665261, 122665778, 122668359, 122668827, 122668901, 122668903, 122668905, 122671051, 122671052, 122671053, 122671054, 122671494, 122672509; glutathione dehydrogenase/transferase: 122650273, 122652929.
R-S-Glutathione <=> R-S-Cysteinylglycine. R-S-Glutathione + H2O <=> R-S-Cysteinylglycine + L-Glutamate (R03916, EC 2.3.2.2). Catalysed by gamma-glutamyltranspeptidase / glutathione hydrolase / leukotriene-C4 hydrolase: 122655011, 122658528, 122660586.
R-S-Cysteinylglycine <=> S-Substituted L-cysteine. R-S-Cysteinylglycine + H2O <=> S-Substituted L-cysteine + Glycine (R04951, EC 3.4.11.1, 3.4.11.2). Catalysed by leucyl aminopeptidase: 122648312, 122651764; aminopeptidase N: 122641437, 122663866.
Glutathione disulfide <=> Glutathione. 2 Glutathione + NADP+ <=> Glutathione disulfide + NADPH + H+ (R00115, EC 1.8.1.7). Catalysed by glutathione reductase (NADPH): 122643108, 122649184, 122656060, 122669744.
Glutathione disulfide <=> Glutathione. Hydrogen peroxide + 2 Glutathione <=> Glutathione disulfide + 2 H2O (R00274, EC 1.11.1.9). Catalysed by glutathione peroxidase: 122638401, 122649118, 122656454, 122666220, 122666233, 122672310.
Paragloboside <=> IV4Gala-nLc4-Cer. UDP-D-galactose + Paragloboside <=> UDP + IV4Gala-nLc4-Cer (R11375, EC 2.4.1.228). Catalysed by lactosylceramide 4-alpha-galactosyltransferase: 122640624, 122670787.
Dolichyl diphosphate <=> Dolichyl phosphate. Dolichyl diphosphate + H2O <=> Dolichyl phosphate + Orthophosphate (R01004, EC 3.6.1.43). Catalysed by dolichyldiphosphatase: 122651616, 122651617.
Peptide <=> L-Proline. Peptide + H2O <=> L-Proline + Peptide (R00135, EC 3.4.11.5). Catalysed by proline iminopeptidase: 122657527.
Pyridoxal <=> Pyridoxal phosphate. Pyridoxal phosphate + H2O <=> Pyridoxal + Orthophosphate (R00173, EC 3.1.3.74). Catalysed by pyridoxal phosphate phosphatase PHOSPHO2: 122653540, 122653780, 122669078.
P1,P3-Bis(5'-adenosyl) triphosphate <=> ADP. P1,P3-Bis(5'-adenosyl) triphosphate + H2O <=> ADP + AMP (R00187, EC 3.6.1.29). Catalysed by bis(5'-adenosyl)-triphosphatase: 122653032.
L-Asparagine <=> L-Aspartate. L-Asparagine + H2O <=> L-Aspartate + Ammonia (R00485, EC 3.5.1.1). Catalysed by L-asparaginase / beta-aspartyl-peptidase: 122652378, 122662527.
Formamide <=> Ammonia. Formamide + H2O <=> Formate + Ammonia (R00524, EC 3.5.1.49). Catalysed by formamidase: 122645564, 122649698, 122650182, 122650183, 122664187, 122664188.
L-Asparagine <=> L-Aspartate. ATP + L-Aspartate + L-Glutamine + H2O <=> AMP + Diphosphate + L-Asparagine + L-Glutamate (R00578, EC 6.3.5.4). Catalysed by asparagine synthase (glutamine-hydrolysing): 122639195, 122648729, 122667175, 122671076.
ITP <=> IDP. ITP + H2O <=> IDP + Orthophosphate (R00719, EC 3.6.1.5). Catalysed by apyrase: 122655790, 122660161; apyrase: 122642973, 122643901.
IDP <=> IMP. IDP + H2O <=> IMP + Orthophosphate (R00961, EC 3.6.1.5). Catalysed by apyrase: 122655790, 122660161; apyrase: 122642973, 122643901.
ITP <=> IMP. ITP + H2O <=> IMP + Diphosphate (R00720, EC 3.6.1.66). Catalysed by XTP/dITP diphosphohydrolase: 122666912.
ITP <=> IDP. ATP + IDP <=> ADP + ITP (R00722, EC 2.7.4.6). Catalysed by nucleoside-diphosphate kinase: 122653746, 122656174, 122671666.
Ethanol <=> Acetaldehyde. Ethanol + NADP+ <=> Acetaldehyde + NADPH + H+ (R00746, EC 1.1.1.2). Catalysed by alcohol dehydrogenase (NADP+): 122640245, 122641666, 122653258, 122653259, 122665169.
Ethanol <=> Acetaldehyde. Ethanol + NAD+ <=> Acetaldehyde + NADH + H+ (R00754, EC 1.1.1.1). Catalysed by alcohol dehydrogenase: 122663638, 122663639, 122665300, 122670160; S-(hydroxymethyl)glutathione dehydrogenase / alcohol dehydrogenase: 122641687, 122645863, 122653646, 122658298, 122658822, 122666853, 122667009, 122671590; alcohol dehydrogenase class-P: 122663638, 122663639, 122665300, 122670160, 122669619, 122669959, 122670420, 122672742.
2-(alpha-Hydroxyethyl)thiamine diphosphate <=> Acetaldehyde. Acetaldehyde + Thiamin diphosphate <=> 2-(alpha-Hydroxyethyl)thiamine diphosphate (R00755, EC 4.1.1.1). Catalysed by pyruvate decarboxylase: 122651788, 122664003, 122670986, 122670987.
Sucrose 6'-phosphate <=> UDP-glucose. UDP-glucose + D-Fructose 6-phosphate <=> UDP + Sucrose 6'-phosphate (R00766, EC 2.4.1.14). Catalysed by sucrose-phosphate synthase: 122651663, 122655556, 122667329, 122667610, 122669730.
D-Sorbitol <=> D-Fructose. D-Sorbitol + NAD+ <=> D-Fructose + NADH + H+ (R00875, EC 1.1.1.14). Catalysed by L-iditol 2-dehydrogenase: 122658572, 122658601, 122659135, 122666225.
Dolichyl phosphate D-mannose <=> GDP-mannose + Dolichyl phosphate. GDP-mannose + Dolichyl phosphate <=> GDP + Dolichyl phosphate D-mannose (R01009, EC 2.4.1.83). Catalysed by dolichol-phosphate mannosyltransferase: 122641409; dolichol phosphate-mannose biosynthesis regulatory protein: 122666847; dolichol-phosphate mannosyltransferase subunit 3: 122647630, 122648375, 122667055.
D-Ribose <=> D-Ribose 5-phosphate. ATP + D-Ribose <=> ADP + D-Ribose 5-phosphate (R01051, EC 2.7.1.15). Catalysed by ribokinase: 122652696.
ADP-ribose <=> D-Ribose 5-phosphate. ADP-ribose + H2O <=> AMP + D-Ribose 5-phosphate (R01054, EC 3.6.1.13, 3.6.1.53). Catalysed by manganese-dependent ADP-ribose/CDP-alcohol diphosphatase: 122670842; ADP-ribose/FAD diphosphatase: 122641500, 122643848.
L-Asparagine <=> 3-Cyano-L-alanine. L-Asparagine <=> 3-Cyano-L-alanine + H2O (R01267, EC 3.5.5.4, 4.2.1.65). Catalysed by beta-cyano-L-alanine hydratase/nitrilase: 122642463, 122642544, 122649163.
Nicotinamide-beta-riboside <=> Nicotinamide. Nicotinamide-beta-riboside + H2O <=> Nicotinamide + D-Ribose (R01273, EC 3.2.2.3). Catalysed by uridine nucleosidase: 122638390, 122639346, 122652448.
2-Oxosuccinamate <=> Oxaloacetate. 2-Oxosuccinamate + H2O <=> Oxaloacetate + Ammonia (R00348, EC 3.5.1.3). Catalysed by omega-amidase: 122668776, 122669148.
